One subsystem of Path2Models BMID000000140849, a genome-scale metabolic model of Alicyclobacillus acidocaldarius (strain Tc-4-1): 17 reactions and 22 genes.
The model assigns no subsystems; reactions are grouped by the KEGG pathway of their KEGG reaction, so a group may be only a fragment of its pathway. Arrows are two-way because the pipeline did not curate directions.

1. L-Phenylalanine:2-oxoglutarate aminotransferase, EC 2.6.1.1, 2.6.1.24, 2.6.1.42, 2.6.1.5, 2.6.1.57, 2.6.1.58, 2.6.1.60, 2.6.1.7, 2.6.1.9
   2-oxoglutarate + L-phenylalanine <=> keto-phenylpyruvate + L-glutamate  (intracellular)
   Genes: TC41_0823 or TC41_1966 or TC41_3138

2. D-Phenylalanine:2-oxoglutarate aminotransferase, EC 2.6.1.21
   2-oxoglutarate + D-phenylalanine zwitterion <=> keto-phenylpyruvate + D-glutamate  (intracellular)
   Genes: TC41_1031

3. L-phenylalanine:NAD+ oxidoreductase (deaminating), EC 1.4.1.20, 1.4.1.9
   H2O + NAD(+) + L-phenylalanine <=> H(+) + NADH(2-) + NH4(+) + keto-phenylpyruvate  (intracellular)
   Genes: TC41_0823 or TC41_1966 or TC41_3138

4. (2E)-3-(3-hydroxyphenyl)prop-2-enoate,NADH:oxygen oxidoreductase (2-hydroxylating), EC 1.14.13.127
   H(+) + NADH(2-) + 3-coumarate + dioxygen <=> 2,3-dihydroxy-trans-cinnamate + H2O + NAD(+)  (intracellular)
   Genes: TC41_1825

5. trans-cinnamate,NADH:oxygen oxidoreductase (2,3-hydroxylating), EC 1.14.12.19
   H(+) + NADH(2-) + dioxygen + (2E)-3-phenylprop-2-enoate <=> (2E)-3-(cis-5,6-dihydroxycyclohexa-1,3-dien-1-yl)prop-2-enoate + NAD(+)  (intracellular)
   Genes: TC41_1004

6. 3-(3-hydroxyphenyl)propanoate,NADH:oxygen oxidoreductase (2-hydroxylating), EC 1.14.13.127
   H2O + NAD(+) + 3-(2,3-dihydroxyphenyl)propanoate <=> H(+) + NADH(2-) + 3-(3-hydroxyphenyl)propanoate + dioxygen  (intracellular)
   Genes: TC41_1825

7. 3-phenylpropanoate,NADH:oxygen oxidoreductase (2,3-hydroxylating), EC 1.14.12.19
   H(+) + NADH(2-) + 3-phenylpropionate + dioxygen <=> 3-(cis-5,6-dihydroxycyclohexa-1,3-dienyl)propanoate + NAD(+)  (intracellular)
   Genes: TC41_1004

8. (S)-3-hydroxyacyl-CoA:NAD+ oxidoreductase, EC 1.1.1.157, 1.1.1.35
   H(+) + NADH(2-) + 3-oxoadipyl-CoA(5-) <=> 3-hydroxyadipyl-CoA + NAD(+)  (intracellular)
   Genes: TC41_1172 or TC41_1835

9. acetaldehyde:NAD+ oxidoreductase (CoA-acetylating), EC 1.2.1.10
   H(+) + NADH(2-) + acetyl-CoA(4-) <=> CoA + acetaldehyde + NAD(+)  (intracellular)
   Genes: TC41_0801 or TC41_1516

10. 4-hydroxy-2-oxopentanoate pyruvate-lyase (acetaldehyde-forming), EC 4.1.3.39
   pyruvate + acetaldehyde <=> 4-hydroxy-2-oxopentanoate  (intracellular)
   Genes: TC41_0802 or TC41_1515

11. phenylacetyl-CoA:oxygen oxidoreductase (1,2-epoxidizing), EC 1.14.13.149
   H2O + 2-(1,2-epoxy-1,2-dihydrophenyl)acetyl-CoA + NADP(+) <=> H(+) + dioxygen + phenylacetyl-CoA(4-) + NADPH  (intracellular)
   Genes: TC41_0805 or TC41_0806 or TC41_0807 or TC41_0808

12. L-Phenylalanine:oxygen oxidoreductase (deaminating), EC 1.4.3.2
   H2O + dioxygen + L-phenylalanine <=> NH4(+) + keto-phenylpyruvate + hydrogen peroxide  (intracellular)
   Genes: TC41_0823 or TC41_1966 or TC41_3138

13. 2-phenylacetamide amidohydrolase, EC 3.5.1.4
   H(+) + H2O + 2-phenylacetamide <=> H(+) + NH4(+) + phenylacetate  (intracellular)
   Genes: TC41_0297 or TC41_0753 or TC41_0903 or TC41_2589

14. Phenylacetate:CoA ligase, EC 6.2.1.-, 6.2.1.30
   diphosphate(3-) + AMP + phenylacetyl-CoA(4-) <=> CoA + ATP + phenylacetate  (intracellular)
   Genes: TC41_0809

15. L-phenylalanine:pyruvate aminotransferase, EC 2.6.1.58
   pyruvate + L-phenylalanine <=> keto-phenylpyruvate + L-alanine zwitterion  (intracellular)
   Genes: TC41_0823 or TC41_1966 or TC41_3138

16. 2-(1,2-epoxy-1,2-dihydrophenyl)acetyl-CoA isomerase, EC 5.3.3.18
   oxepin-CoA <=> 2-(1,2-epoxy-1,2-dihydrophenyl)acetyl-CoA  (intracellular)
   Genes: TC41_0813

17. R09839
   CoA + 3-oxo-5,6-dehydrosuberyl-CoA <=> acetyl-CoA(4-) + 2,3-didehydroadipoyl-CoA  (intracellular)
   Genes: TC41_0813

Genes: TC41_0802, TC41_1515, TC41_0809, TC41_1825, TC41_0823, TC41_1966, TC41_3138, TC41_1031, TC41_0297, TC41_0753, TC41_0903, TC41_2589, TC41_1004, TC41_0805, TC41_0806, TC41_0807, TC41_0808, TC41_0813, TC41_1172, TC41_1835, TC41_0801, TC41_1516

Subsystem: Phenylalanine metabolism